# De Novo Triacylglycerol Biosynthesis TG(14:1(9Z)/20:4(5Z,8Z,11Z,14Z)/22:6(4Z,7Z,10Z,13Z,16Z,19Z)) (SMP0064675, PW065685)

Organism: Mus musculus
Category: Metabolic

## Description
A triglyceride (TG, triacylglycerol, TAG, or triacylglyceride) is an ester derived from glycerol and three fatty acids. Triglycerides are the main constituents of body fat in humans and other animals, as well as vegetable fat. They are also present in the blood to enable the bidirectional transference of adipose fat and blood glucose from the liver, and are a major component of human skin oils (Wikipedia). De novo biosynthesis of triglycerides is also known as the phosphatidic acid pathway, and it is mainly associated with the liver and adipose tissue. All membrane-localized enzymes are coloured dark green in the image. First, dihydroxyacetone phosphate (or glycerone phosphate) from glycolysis is used by the cytosolic enzyme glycerol-3-phosphate dehydrogenase [NAD(+)] to synthesize sn-glycerol 3-phosphate. Second, the mitochondrial outer membrane enzyme glycerol-3-phosphate acyltransferase esterifies an acyl-group to the sn-1 position of sn-glycerol 3-phosphate to form 1-acyl-sn-glycerol 3-phosphate (lysophosphatidic acid or LPA). The next three steps are localized to the endoplasmic reticulum membrane. The enzyme 1-acyl-sn-glycerol-3-phosphate acyltransferase converts LPA into phosphatidic acid (1,2-diacyl-sn-glycerol 3-phosphate) by esterifying an acyl-group to the sn-2 position of the glycerol backbone. Next, magnesium-dependent phosphatidate phosphatase catalyzes the conversion of phosphatidic acid into diacylglycerol. Last, the enzyme diacylglycerol O-acyltransferase synthesizes triacylglycerol from diacylglycerol and a fatty acyl-CoA.

## Reactions
1. NADH + Dihydroxyacetone phosphate + Hydrogen Ion => NAD + Glycerol 3-phosphate; enzyme: Glycerol-3-phosphate dehydrogenase [NAD(+)], cytoplasmic (Gpd1)
2. Myristoleoyl-CoA + Glycerol 3-phosphate => Coenzyme A + LPA(14:1(9Z)/0:0); enzyme: Glycerol-3-phosphate acyltransferase 1, mitochondrial (Gpam)
3. Transport: LPA(14:1(9Z)/0:0) [Mitochondrial Outer Membrane] => LPA(14:1(9Z)/0:0) [Endoplasmic Reticulum Membrane]
4. Arachidonyl-CoA + LPA(14:1(9Z)/0:0) => Coenzyme A + PA(14:1(9Z)/20:4(5Z,8Z,11Z,14Z)); enzyme: 1-acyl-sn-glycerol-3-phosphate acyltransferase beta (Agpat2)
5. Water + PA(14:1(9Z)/20:4(5Z,8Z,11Z,14Z)) => DG(14:1(9Z)/20:4(5Z,8Z,11Z,14Z)/0:0) + Phosphate; enzyme: Phosphatidate phosphatase LPIN1 (Lpin1)
6. Docosahexaenoyl-CoA + DG(14:1(9Z)/20:4(5Z,8Z,11Z,14Z)/0:0) => Coenzyme A + TG(14:1(9Z)/20:4(5Z,8Z,11Z,14Z)/22:6(4Z,7Z,10Z,13Z,16Z,19Z)); enzyme: Diacylglycerol O-acyltransferase 1 (Dgat1)

## Linked pathways
Glycolysis via Dihydroxyacetone phosphate

## Proteins
Diacylglycerol O-acyltransferase 1 (Dgat1, Q9Z2A7); Glycerol-3-phosphate acyltransferase 1, mitochondrial (Gpam, Q61586); Phosphatidate phosphatase LPIN1 (Lpin1, Q91ZP3); 1-acyl-sn-glycerol-3-phosphate acyltransferase beta (Agpat2, Q8K3K7); Glycerol-3-phosphate dehydrogenase [NAD(+)], cytoplasmic (Gpd1, P13707)

## Metabolites
Arachidonyl-CoA; Coenzyme A; DG(14:1(9Z)/20:4(5Z,8Z,11Z,14Z)/0:0); Dihydroxyacetone phosphate; Docosahexaenoyl-CoA; Glycerol 3-phosphate; Hydrogen Ion; LPA(14:1(9Z)/0:0); Myristoleoyl-CoA; NAD; NADH; PA(14:1(9Z)/20:4(5Z,8Z,11Z,14Z)); Phosphate; TG(14:1(9Z)/20:4(5Z,8Z,11Z,14Z)/22:6(4Z,7Z,10Z,13Z,16Z,19Z)); Water